AAA027L06Balanced (celawson87/reverseEcology), a genome-scale metabolic model of an organism or community that the file does not name: subsystems with one or two reactions (part 2 of 2)

Fermentations: Lactate|Acetone Butanol Ethanol Synthesis|Glycerolipid and Glycerophospholipid Metabolism in Bacteria|Fermentations: Mixed acid
1. Glycerol:NAD+ oxidoreductase (rxn00763), EC 1.1.1.1, 1.1.1.2, 1.1.1.21, 1.1.1.72
   NAD + Glycerol <-> H+ + NADH + D-Glyceraldehyde  (cytoplasm)
   Genes: kb|g.236160.CDS.96
2. Ethanol:NAD+ oxidoreductase (rxn00543), EC 1.1.1.1, 1.1.1.71
   NAD + Ethanol <-> Acetaldehyde + H+ + NADH  (cytoplasm)
   Genes: kb|g.236160.CDS.96

NAD and NADP cofactor biosynthesis global|NAD regulation
1. Deamino-NAD+:ammonia ligase (AMP-forming) (rxn00138), EC 6.3.1.5
   ATP + NH3 + Deamido-NAD -> NAD + PPi + AMP  (cytoplasm)
   Genes: kb|g.236160.CDS.498
2. Nicotinate-nucleotide:pyrophosphate phosphoribosyltransferase (rxn02402), EC 2.4.2.19
   PPi + CO2 + Nicotinate ribonucleotide -> 2 H+ + Quinolinate + PRPP  (cytoplasm)
   Genes: kb|g.236160.CDS.157

De Novo Purine Biosynthesis|Purine conversions
1. 1-(5'-Phosphoribosyl)-5-amino-4-(N-succinocarboxamide)-imidazole (rxn03136), EC 4.3.2.2
   SAICAR <-> Fumarate + AICAR  (cytoplasm)
   Genes: kb|g.236160.CDS.398
2. N6-(1,2-Dicarboxyethyl)AMP AMP-lyase (rxn00800), EC 4.3.2.2
   Adenylosuccinate <-> Fumarate + AMP  (cytoplasm)
   Genes: kb|g.236160.CDS.398

Proline Synthesis|YgfZ|Proline, 4-hydroxyproline uptake and utilization
1. L-Glutamate-5-semialdehyde:NADP+ 5-oxidoreductase (phosphorylationg) (rxn02373), EC 1.2.1.41
   Phosphate + NADP + L-Glutamate5-semialdehyde -> NADPH + L-Glutamyl 5-phosphate  (cytoplasm)
   Genes: kb|g.236160.CDS.385

Pseudomonas quinolone signal PQS|Chorismate: Intermediate for synthesis of PAPA antibiotics, PABA, anthranilate, 3-hydroxyanthranilate and more.|Tryptophan synthesis
1. Chorismate pyruvate-lyase (amino-accepting) (rxn00726), EC 4.1.3.27
   Chorismate + NH3 -> H+ + H2O + Pyruvate + Anthranilate  (cytoplasm)
   Genes: kb|g.236160.CDS.444 and kb|g.236160.CDS.722
2. Chorismate pyruvate-lyase (amino-accepting) (rxn00727), EC 4.1.3.27
   Chorismate + L-Glutamine -> H+ + L-Glutamate + Pyruvate + Anthranilate  (cytoplasm)
   Genes: kb|g.236160.CDS.444 and kb|g.236160.CDS.722

Folate Biosynthesis|Folate Biosynthesis (Phoenix Copy)|5-FCL-like protein|One-carbon metabolism by tetrahydropterines|Serine-glyoxylate cycle
1. 5,10-Methenyltetrahydrofolate 5-hydrolase(decyclizing) (rxn01211), EC 3.5.4.9, 6.3.4.3
   H2O + 5-10-Methenyltetrahydrofolate <-> H+ + 10-Formyltetrahydrofolate  (cytoplasm)
   Genes: kb|g.236160.CDS.576 and kb|g.236160.CDS.576

Proline, 4-hydroxyproline uptake and utilization|Glyoxylate bypass
1. 2-dehydro-3-deoxy-D-gluconate-6-phosphate (rxn03884), EC 4.1.2.14
   2-Keto-3-deoxy-6-phosphogluconate <-> Glyceraldehyde3-phosphate + Pyruvate  (cytoplasm)
   Genes: kb|g.236160.CDS.470 and kb|g.236160.CDS.470
2. 4-Hydroxy-2-oxoglutarate glyoxylate-lyase (rxn00328), EC 4.1.3.16, 4.1.1.3, 4.1.2.14
   4-Hydroxy-2-oxoglutarate <-> Glyoxalate + Pyruvate  (cytoplasm)
   Genes: kb|g.236160.CDS.470 and kb|g.236160.CDS.470

Proline Synthesis|Proline, 4-hydroxyproline uptake and utilization|Glutamate dehydrogenases|Glutamine, Glutamate, Aspartate and Asparagine Biosynthesis|Arginine and Ornithine Degradation
1. L-Glutamate:NADP+ oxidoreductase (deaminating) (rxn00184), EC 1.4.1.3, 1.4.1.4
   H2O + NADP + L-Glutamate <-> H+ + NADPH + NH3 + 2-Oxoglutarate  (cytoplasm)
   Genes: kb|g.236160.CDS.242

Dehydrogenase complexes|TCA Cycle|Pyruvate metabolism II: acetyl-CoA, acetogenesis from pyruvate
1. Dihydrolipoamide:NAD+ oxidoreductase (rxn01241), EC 1.8.1.4
   NAD + Dihydrolipoamide <-> H+ + NADH + Lipoamide  (cytoplasm)
   Genes: kb|g.236160.CDS.1104

Ribosome biogenesis bacterial|tRNA modification Bacteria|rRNA modification Bacteria
1. Uracil hydro-lyase (adding D-ribose 5-phosphate) (rxn00776), EC 4.2.1.70
   ribose-5-phosphate + Uracil -> H2O + Pseudouridine 5'-phosphate  (cytoplasm)
   Genes: (kb|g.236160.CDS.524 and kb|g.236160.CDS.336) or unknown genes and kb|g.236160.CDS.725 and unknown gene and kb|g.236160.CDS.276)

Glycine reductase, sarcosine reductase and betaine reductase
1. hydrogen peroxide reductase (thioredoxin) (rxn09296), EC 1.11.1.-
   trdrd + H2O2 -> trdox + 2 H2O  (cytoplasm)
   Genes: kb|g.236160.CDS.880

Common Pathway For Synthesis of Aromatic Compounds (DAHP synthase to chorismate)|Chorismate Synthesis|YgfZ
1. 5-O-(1-Carboxyvinyl)-3-phosphoshikimate phosphate-lyase (rxn01255), EC 4.2.3.5
   5-O--1-Carboxyvinyl-3-phosphoshikimate -> H+ + Phosphate + Chorismate  (cytoplasm)
   Genes: kb|g.236160.CDS.1182

Branched-Chain Amino Acid Biosynthesis|Acetoin, butanediol metabolism
1. (S)-2-Aceto-2-hydroxybutanoate pyruvate-lyase (carboxylating) (rxn03194), EC 2.2.1.6
   2-Hydroxyethyl-ThPP + 2-Oxobutyrate <-> 2-Aceto-2-hydroxybutanoate + TPP  (cytoplasm)
   Genes: (kb|g.236160.CDS.380 or kb|g.236160.CDS.1137) and kb|g.236160.CDS.379
2. 2-Acetolactate pyruvate-lyase (carboxylating) (rxn02185), EC 2.2.1.6
   ALCTT + TPP <-> Pyruvate + 2-Hydroxyethyl-ThPP  (cytoplasm)
   Genes: (kb|g.236160.CDS.380 or kb|g.236160.CDS.1137) and kb|g.236160.CDS.379

Dehydrogenase complexes|TCA Cycle
1. 2-Oxoglutarate:Thiamin diphosphate 2-oxidoreductase(decarboxylating (rxn00441), EC 1.2.4.2
   H+ + 2-Oxoglutarate + TPP -> CO2 + 3-Carboxy-1-hydroxypropyl-ThPP  (cytoplasm)
   Genes: kb|g.236160.CDS.1040
2. 3-Carboxy-1-hydroxypropyl-ThPP:lipoamde (rxn02376), EC 1.2.4.2
   Lipoamide + 3-Carboxy-1-hydroxypropyl-ThPP <-> TPP + S-Succinyldihydrolipoamide  (cytoplasm)
   Genes: kb|g.236160.CDS.1040

UDP-N-acetylmuramate from Fructose-6-phosphate Biosynthesis|Sialic Acid Metabolism
1. D-Glucosamine 1-phosphate 1,6-phosphomutase (rxn01485), EC 5.4.2.10, 5.4.2.2
   D-Glucosamine1-phosphate <-> D-Glucosamine phosphate  (cytoplasm)
   Genes: kb|g.236160.CDS.527

Experimental tye|Heme and Siroheme Biosynthesis
1. (S)-4-Amino-5-oxopentanoate 4,5-aminomutase (rxn01629), EC 5.4.3.8
   5-Aminolevulinate <-> L-Glutamate1-semialdehyde  (cytoplasm)
   Genes: kb|g.236160.CDS.63
2. Coproporphyrinogen:oxygen oxidoreductase(decarboxylating) (rxn02303), EC 1.3.3.3
   2 H+ + O2 + CoproporphyrinogenIII <-> 2 H2O + 2 CO2 + ProtoporphyrinogenIX  (cytoplasm)
   Genes: kb|g.236160.CDS.647

D-Galacturonate Utilization|Sugar utilization in Thermotoga|Entner-Doudoroff Pathway
1. ATP:2-dehydro-3-deoxy-D-gluconate 6-phosphotransferase (rxn01123), EC 2.7.1.45
   ATP + 2-keto-3-deoxygluconate <-> ADP + 2-Keto-3-deoxy-6-phosphogluconate  (cytoplasm)
   Genes: kb|g.236160.CDS.471

Dehydrogenase complexes|Methionine Degradation|Pyruvate metabolism II: acetyl-CoA, acetogenesis from pyruvate
1. pyruvate:thiamin diphosphate acetaldehydetransferase (rxn00011), EC 1.2.4.1, 2.2.1.6, 4.1.1.1
   CO2 + 2-Hydroxyethyl-ThPP -> H+ + Pyruvate + TPP  (cytoplasm)
   Genes: ((kb|g.236160.CDS.380 or kb|g.236160.CDS.1137) and kb|g.236160.CDS.379) or kb|g.236160.CDS.83

Proline, 4-hydroxyproline uptake and utilization
1. 2,5-dioxopentanoate:NADP+ 5-oxidoreductase (rxn00196), EC 1.2.1.26
   H2O + NADP + 2,5-Dioxopentanoate -> 2 H+ + NADPH + 2-Oxoglutarate  (cytoplasm)
   Genes: kb|g.236160.CDS.897
2. trans-4-Hydroxy-L-proline 2-epimerase (rxn02360), EC 5.1.1.8
   trans-4-Hydroxy-L-proline <-> cis-4-Hydroxy-D-proline  (cytoplasm)
   Genes: kb|g.236160.CDS.844

Ammonia assimilation
1. Ammonia transport via diffusion (rxn05466)
   NH3 [extracellular] <-> NH3 [cytoplasm]
   Genes: kb|g.236160.CDS.615 or kb|g.236160.CDS.950

Dehydrogenase complexes|Pyruvate metabolism II: acetyl-CoA, acetogenesis from pyruvate
1. 2-(alpha-Hydroxyethyl)thiamine diphosphate:lipoamide (rxn02342), EC 1.2.4.1
   Lipoamide + 2-Hydroxyethyl-ThPP <-> TPP + S-Acetyldihydrolipoamide  (cytoplasm)
   Genes: kb|g.236160.CDS.83

Glycolysis and Gluconeogenesis, including Archaeal enzymes|Calvin-Benson cycle
1. D-Glyceraldehyde-3-phosphate:NAD+ oxidoreductase(phosphorylating) (rxn00781), EC 1.2.1.12, 1.2.1.13, 1.2.1.59
   Phosphate + NAD + Glyceraldehyde3-phosphate <-> NADH + 1,3-Bisphospho-D-glycerate  (cytoplasm)
   Genes: kb|g.236160.CDS.328

D-gluconate and ketogluconates metabolism|Entner-Doudoroff Pathway
1. D-gluconate hydro-lyase (rxn01121), EC 4.2.1.39
   GLCN -> H2O + 2-keto-3-deoxygluconate  (cytoplasm)
   Genes: kb|g.236160.CDS.768

Peptidoglycan Biosynthesis|Methicillin resistance in Staphylococci|Peptidoglycan Biosynthesis 2
1. UDP-N-acetylmuramoyl-L-alanyl-D-glutamate:meso-2,6- (rxn02011), EC 6.3.2.13
   ATP + meso-2,6-Diaminopimelate + UDP-N-acetylmuramoyl-L-alanyl-D-glutamate -> H+ + Phosphate + ADP + UDP-N-acetylmuramoyl-L-alanyl-D-gamma-glutamyl-meso-2-6-diaminopimelate  (cytoplasm)
   Genes: kb|g.236160.CDS.962

Purine Utilization
1. Hypoxanthine ion-coupled transport (rxn05201)
   H+ [extracellular] + HYXN [extracellular] <-> H+ [cytoplasm] + HYXN [cytoplasm]
   Genes: kb|g.236160.CDS.92

Calvin-Benson cycle|Pyridoxin (Vitamin B6) Biosynthesis|Glutaredoxins|Redox-dependent regulation of nucleus processes|Glycolysis and Gluconeogenesis|Entner-Doudoroff Pathway
1. D-erythrose 4-phosphate:NAD+ oxidoreductase (rxn01331), EC 1.2.1.72
   H2O + NAD + D-Erythrose4-phosphate -> 2 H+ + NADH + 4-Phosphoerythronate  (cytoplasm)
   Genes: kb|g.236160.CDS.328

F0F1-type ATP synthase
1. ATP synthase (four protons for one ATP) (rxn10042), EC 3.6.3.14
   Phosphate [cytoplasm] + ADP [cytoplasm] + 4 H+ [extracellular] <-> 3 H+ [cytoplasm] + H2O [cytoplasm] + ATP [cytoplasm]
   Genes: unknown genes and kb|g.236160.CDS.910 and (kb|g.236160.CDS.915 or kb|g.236160.CDS.914) and kb|g.236160.CDS.907 and kb|g.236160.CDS.908 and kb|g.236160.CDS.909 and unknown gene and kb|g.236160.CDS.906

Fructose utilization
1. ATP:D-tagatose-6-phosphate 1-phosphotransferase (rxn02314), EC 2.7.1.11, 2.7.1.144, 2.7.1.145, 2.7.1.56
   ATP + D-Tagatose 6-phosphate <-> ADP + D-Tagatose 1,6-biphosphate  (cytoplasm)
   Genes: kb|g.236160.CDS.605
2. ATP:D-fructose 6-phosphotransferase (rxn00547), EC 2.7.1.1, 2.7.1.4
   ATP + D-Fructose <-> ADP + D-fructose-6-phosphate  (cytoplasm)
   Genes: kb|g.236160.CDS.390

Proline Synthesis|Proline, 4-hydroxyproline uptake and utilization
1. ATP:L-glutamate 5-phosphotransferase (rxn00179), EC 2.7.2.11
   H+ + ATP + L-Glutamate <-> ADP + L-Glutamyl 5-phosphate  (cytoplasm)
   Genes: kb|g.236160.CDS.202

De Novo Pyrimidine Synthesis|Allantoin degradation|YgfZ|Zinc regulated enzymes
1. (S)-Dihydroorotate amidohydrolase (rxn01465), EC 3.5.2.3
   H2O + S-Dihydroorotate <-> H+ + N-Carbamoyl-L-aspartate  (cytoplasm)
   Genes: kb|g.236160.CDS.1191

Vibrio Polysaccharide (VPS) Biosynthesis|Methionine Biosynthesis|Cysteine Biosynthesis
1. serine O-acetyltransferase (rxn00423), EC 2.3.1.30
   Acetyl-CoA + L-Serine -> CoA + O-Acetyl-L-serine  (cytoplasm)
   Genes: kb|g.236160.CDS.496

Deoxyribose and Deoxynucleoside Catabolism|Adenosyl nucleosidases|Purine conversions|pyrimidine conversions
1. Nicotinate D-ribonucleoside:orthophosphate ribosyltransferase (rxn01647), EC 2.4.2.1
   Phosphate + Nicotinate D-ribonucleoside <-> Ribose 1-phosphate + Niacin  (cytoplasm)
   Genes: kb|g.236160.CDS.7
2. N-Ribosylnicotinamide:orthophosphate ribosyltransferase (rxn01646), EC 2.4.2.1
   Phosphate + N-Ribosylnicotinamide <-> Ribose 1-phosphate + Nicotinamide  (cytoplasm)
   Genes: kb|g.236160.CDS.7

Deoxyribose and Deoxynucleoside Catabolism|pyrimidine conversions
1. Thymidine:orthophosphate deoxyribosyltransferase (rxn01146), EC 2.4.2.4
   H+ + Phosphate + Thymidine <-> deoxyribose-1-phosphate + Thymine  (cytoplasm)
   Genes: kb|g.236160.CDS.1 or kb|g.236160.CDS.586

Inositol catabolism
1. 3-Oxopropanoate:NAD+ oxidoreductase (decarboxylating, (rxn00501), EC 1.2.1.18, 1.2.1.27
   CoA + NAD + 3-Oxopropanoate <-> Acetyl-CoA + NADH + CO2  (cytoplasm)
   Genes: kb|g.236160.CDS.64

Folate Biosynthesis|Folate Biosynthesis (Phoenix Copy)|Methanopterin biosynthesis2|Pterin metabolism 3
1. 2-Amino-4-hydroxy-6-(D-erythro-1,2,3-trihydroxypropyl)-7,8- (rxn02504), EC 4.1.2.25
   Dihydroneopterin <-> 6-hydroxymethyl dihydropterin + Glycolaldehyde  (cytoplasm)
   Genes: kb|g.236160.CDS.153

Glycine and Serine Utilization|Serine Biosynthesis|Glycine cleavage system|Serine-glyoxylate cycle|Glycine Biosynthesis|Folate Biosynthesis|Flavohaemoglobin|Photorespiration (oxidative C2 cycle)|Folate Biosynthesis (Phoenix Copy)|5-FCL-like protein
1. 5,10-Methylenetetrahydrofolate:glycine hydroxymethyltransferase (rxn00692), EC 2.1.2.1
   Glycine + H2O + 5-10-Methylenetetrahydrofolate <-> Tetrahydrofolate + L-Serine  (cytoplasm)
   Genes: kb|g.236160.CDS.917

One-carbon metabolism by tetrahydropterines|Serine-glyoxylate cycle
1. 5,10-methylenetetrahydrofolate:NADP+ oxidoreductase (rxn00907), EC 1.5.1.5
   NADP + 5-10-Methylenetetrahydrofolate <-> NADPH + 5-10-Methenyltetrahydrofolate  (cytoplasm)
   Genes: kb|g.236160.CDS.576 and kb|g.236160.CDS.576

Pyruvate Alanine Serine Interconversions
1. L-Alanine:NAD+ oxidoreductase (deaminating) (rxn00278), EC 1.4.1.1
   H2O + L-Alanine + NAD <-> H+ + NADH + NH3 + Pyruvate  (cytoplasm)
   Genes: kb|g.236160.CDS.656

Nonmevalonate Branch of Isoprenoid Biosynthesis|Isoprenoid Biosynthesis
1. MECDPDH (rxn05293)
   H+ + 2-C-methyl-D-erythritol2-4-cyclodiphosphate + NADH -> H2O + NAD + 1-Hydroxy-2-methyl-2-butenyl 4-diphosphate  (cytoplasm)
   Genes: kb|g.236160.CDS.351

Putrescine utilization pathways
1. 4-Aminobutanoate:2-oxoglutarate aminotransferase (rxn01204), EC 2.6.1.19
   2-Oxoglutarate + GABA <-> L-Glutamate + 4-Oxobutanoate  (cytoplasm)
   Genes: kb|g.236160.CDS.354

Folate Biosynthesis|Folate Biosynthesis (Phoenix Copy)|YgfZ|Methanopterin biosynthesis2|Pterin metabolism 3
1. ATP:2-amino-4-hydroxy-6-hydroxymethyl-7,8-dihydropteridine (rxn02503), EC 2.7.6.3
   ATP + 6-hydroxymethyl dihydropterin <-> AMP + 2-Amino-4-hydroxy-6-hydroxymethyl-7-8-dihydropteridinediphosphate  (cytoplasm)
   Genes: kb|g.236160.CDS.154

Dehydrogenase complexes|TCA Cycle|Serine-glyoxylate cycle
1. Succinate:CoA ligase (ADP-forming) (rxn00285), EC 6.2.1.4, 6.2.1.5
   CoA + ATP + Succinate <-> Phosphate + ADP + Succinyl-CoA  (cytoplasm)
   Genes: kb|g.236160.CDS.573 and kb|g.236160.CDS.574

Pentose phosphate pathway|YgfZ|De Novo Purine Biosynthesis
1. ATP:D-ribose-5-phosphate pyrophosphotransferase (rxn00770), EC 2.7.6.1
   ATP + ribose-5-phosphate <-> AMP + PRPP  (cytoplasm)
   Genes: kb|g.236160.CDS.1100

Lipid A-Ara4N pathway ( Polymyxin resistance )|Streptococcal Hyaluronic Acid Capsule|Sucrose Metabolism|Teichuronic acid biosynthesis
1. UDPglucose:NAD+ oxidoreductase (rxn00211), EC 1.1.1.22
   H2O + 2 NAD + UDP-glucose <-> 3 H+ + 2 NADH + UDPglucuronate  (cytoplasm)
   Genes: kb|g.236160.CDS.11

Glutamate dehydrogenases|Glutamine, Glutamate, Aspartate and Asparagine Biosynthesis
1. L-Glutamate:NAD+ oxidoreductase (deaminating) (rxn00182), EC 1.4.1.2, 1.4.1.3, 1.4.1.4
   H2O + NAD + L-Glutamate <-> H+ + NADH + NH3 + 2-Oxoglutarate  (cytoplasm)
   Genes: kb|g.236160.CDS.242

Menaquinone and Phylloquinone Biosynthesis|Muconate lactonizing enzyme family
1. O-succinylbenzoate-CoA synthase (rxn02832), EC 4.2.1.-, 4.2.1.113
   H2O + Succinylbenzoate -> SHCHC  (cytoplasm)
   Genes: kb|g.236160.CDS.428 or kb|g.236160.CDS.183

Histidine Degradation|Hydantoin metabolism
1. 4,5-Dihydro-4-oxo-5-imidazolepropanoate hydro-lyase (rxn02085), EC 4.2.1.49
   4-Imidazolone-5-propanoate <-> H2O + Urocanate  (cytoplasm)
   Genes: kb|g.236160.CDS.548

De Novo Pyrimidine Synthesis|Macromolecular synthesis operon
1. Carbon-dioxide:L-glutamine amido-ligase (ADP-forming, (rxn00414), EC 6.3.5.5
   H2O + 2 ATP + L-Glutamine + H2CO3 -> H+ + Phosphate + 2 ADP + L-Glutamate + Carbamoylphosphate  (cytoplasm)
   Genes: kb|g.236160.CDS.1192 and kb|g.236160.CDS.1193

Glu-tRNA(Gln) transamidation|tRNA aminoacylation|Heme and Siroheme Biosynthesis
1. L-Glutamate:tRNA(Glu) ligase (AMP-forming) (rxn06937), EC 6.1.1.17, 6.1.1.24
   H+ + ATP + L-Glutamate + tRNA-Glu -> PPi + AMP + L-Glutamyl-tRNA-Glu  (cytoplasm)
   Genes: kb|g.236160.CDS.638

Inorganic Sulfur Assimilation|Biogenesis of cytochrome c oxidases
1. Ferredoxin:NADP+ oxidoreductase (rxn05937), EC 1.18.1.2
   H+ + NADP + Reducedferredoxin <-> NADPH + Oxidizedferredoxin  (cytoplasm)
   Genes: kb|g.236160.CDS.430

Chorismate Synthesis|Phenylalanine synthesis
1. Chorismate pyruvatemutase (rxn01256), EC 5.4.99.5
   Chorismate -> Prephenate  (cytoplasm)
   Genes: kb|g.236160.CDS.275

cAMP signaling in bacteria|Stringent Response, (p)ppGpp metabolism|Purine conversions
1. AMP:pyrophosphate phosphoribosyltransferase (rxn00139), EC 2.4.2.7, 2.4.2.8
   PPi + AMP -> PRPP + Adenine  (cytoplasm)
   Genes: kb|g.236160.CDS.98

Glycolysis and Gluconeogenesis, including Archaeal enzymes|Calvin-Benson cycle|Glycolysis and Gluconeogenesis
1. D-Fructose-1,6-bisphosphate 1-phosphohydrolase (rxn00549), EC 3.1.3.11
   H2O + D-fructose-1,6-bisphosphate -> H+ + Phosphate + D-fructose-6-phosphate  (cytoplasm)
   Genes: kb|g.236160.CDS.905

Histidine Biosynthesis|Purine conversions
1. IMP:L-aspartate ligase (GDP-forming) (rxn00838), EC 6.3.4.4
   L-Aspartate + GTP + IMP -> 2 H+ + Phosphate + GDP + Adenylosuccinate  (cytoplasm)
   Genes: kb|g.236160.CDS.399

Methionine Biosynthesis|Methionine Degradation
1. S-Adenosyl-L-homocysteine hydrolase (rxn00141), EC 3.3.1.1
   H2O + S-Adenosyl-homocysteine <-> Homocysteine + Adenosine  (cytoplasm)
   Genes: kb|g.236160.CDS.43

Lysine Biosynthesis DAP Pathway|Threonine and Homoserine Biosynthesis
1. ATP:L-aspartate 4-phosphotransferase (rxn00337), EC 2.7.2.4
   H+ + ATP + L-Aspartate <-> ADP + 4-Phospho-L-aspartate  (cytoplasm)
   Genes: kb|g.236160.CDS.414
2. L-Aspartate-4-semialdehyde:NADP+ oxidoreductase (phosphorylating) (rxn01643), EC 1.2.1.11
   Phosphate + NADP + L-Aspartate4-semialdehyde -> NADPH + 4-Phospho-L-aspartate  (cytoplasm)
   Genes: kb|g.236160.CDS.413

Calvin-Benson cycle|Pentose phosphate pathway|D-ribose utilization|Dihydroxyacetone kinases
1. D-Ribose-5-phosphate ketol-isomerase (rxn00777), EC 5.3.1.6
   ribose-5-phosphate <-> D-Ribulose5-phosphate  (cytoplasm)
   Genes: kb|g.236160.CDS.223

Glycolysis and Gluconeogenesis, including Archaeal enzymes|Threonine and Homoserine Biosynthesis|Entner-Doudoroff Pathway
1. 2-Phospho-D-glycerate 2,3-phosphomutase (rxn01106), EC 5.4.2.1, 5.4.2.4
   2-Phospho-D-glycerate <-> 3-Phosphoglycerate  (cytoplasm)
   Genes: kb|g.236160.CDS.985

Deoxyribose and Deoxynucleoside Catabolism
1. 2-Deoxy-D-ribose-5-phosphate acetaldehyde-lyase (rxn00784), EC 4.1.2.4
   deoxyribose-5-phosphate <-> Acetaldehyde + Glyceraldehyde3-phosphate  (cytoplasm)
   Genes: kb|g.236160.CDS.5

Glycolysis and Gluconeogenesis, including Archaeal enzymes|Pyruvate metabolism I: anaplerotic reactions, PEP|Glycolysis and Gluconeogenesis
1. ATP:pyruvate,orthophosphate phosphotransferase (rxn00151), EC 2.7.9.1
   H+ + ATP + Phosphate + Pyruvate <-> Phosphoenolpyruvate + PPi + AMP  (cytoplasm)
   Genes: kb|g.236160.CDS.1097

Isoleucine degradation|Valine degradation
1. (S)-2-methylbutanoyl-CoA:enzyme N6-(dihydrolipoyl)lysine (rxn06335), EC 2.3.1.168
   Dihydrolipoamide + 2-Methylbutyryl-CoA <-> CoA + S-(2-Methylbutanoyl)-dihydrolipoamide-E  (cytoplasm)
   Genes: kb|g.236160.CDS.989
2. 2-methylpropanoyl-CoA:enzyme N6-(dihydrolipoyl)lysine (rxn01925), EC 2.3.1.168
   Dihydrolipoamide + Isobutyryl-CoA <-> CoA + S-(2-Methylpropionyl)-dihydrolipoamide  (cytoplasm)
   Genes: kb|g.236160.CDS.989

Glycerate metabolism|Glycolysis and Gluconeogenesis, including Archaeal enzymes|Pyruvate metabolism I: anaplerotic reactions, PEP|Glycolysis and Gluconeogenesis|Fermentations: Mixed acid|Entner-Doudoroff Pathway
1. ATP:pyruvate O2-phosphotransferase (rxn00148), EC 2.7.1.40
   ATP + Pyruvate <-> ADP + Phosphoenolpyruvate  (cytoplasm)
   Genes: kb|g.236160.CDS.711

Glycine and Serine Utilization|Glycine cleavage system|Photorespiration (oxidative C2 cycle)|YgfZ
1. S-aminomethyldihydrolipoylprotein:(6S)-tetrahydrofolate (rxn06600), EC 2.1.2.10
   S-Aminomethyldihydrolipoylprotein + Tetrahydrofolate -> NH3 + 5-10-Methylenetetrahydrofolate + Dihydrolipolprotein  (cytoplasm)
   Genes: kb|g.236160.CDS.270 and kb|g.236160.CDS.1106

Thioredoxin-disulfide reductase|Glycine reductase, sarcosine reductase and betaine reductase|pyrimidine conversions|Wyeosine-MimG Biosynthesis
1. TRDR (rxn05289), EC 1.6.4.5, 1.8.1.9
   H+ + trdox + NADPH <-> trdrd + NADP  (cytoplasm)
   Genes: kb|g.236160.CDS.879

Polyamine Metabolism|Putrescine utilization pathways
1. 4-aminobutanal:NAD+ 1-oxidoreductase (rxn01851), EC 1.2.1.19, 1.2.1.3
   H2O + NAD + 4-Aminobutanal -> 2 H+ + NADH + GABA  (cytoplasm)
   Genes: kb|g.236160.CDS.361 or (kb|g.236160.CDS.3 or kb|g.236160.CDS.888 or kb|g.236160.CDS.4)

Xylose utilization
1. D-Xylose-ABC transport (rxn05167)
   H2O [cytoplasm] + ATP [cytoplasm] + Xylose [extracellular] -> H+ [cytoplasm] + Phosphate [cytoplasm] + ADP [cytoplasm] + Xylose [cytoplasm]
   Genes: kb|g.236160.CDS.544 and unknown gene and kb|g.236160.CDS.543

Terminal cytochrome C oxidases|Copper homeostasis|Terminal cytochrome C oxidases copy
1. Copper transport via ABC system (rxn10481)
   H2O [cytoplasm] + ATP [cytoplasm] + Cu2+ [extracellular] -> H+ [cytoplasm] + Phosphate [cytoplasm] + ADP [cytoplasm] + Cu2+ [cytoplasm]
   Genes: kb|g.236160.CDS.1057
2. Copper export via ATPase (rxn05528), EC 3.6.3.-, 3.6.3.4, 3.A.3.-.-
   H2O [cytoplasm] + ATP [cytoplasm] + Cu2+ [cytoplasm] -> H+ [cytoplasm] + Phosphate [cytoplasm] + ADP [cytoplasm] + Cu2+ [extracellular]
   Genes: kb|g.236160.CDS.1057

Peptide methionine sulfoxide reductase
1. L-methionine:oxidized-thioredoxin S-oxidoreductase (rxn06077), EC 1.8.4.13, 1.8.4.14
   trdox + L-Methionine + H2O <-> trdrd + L-Methionine S-oxide  (cytoplasm)
   Genes: kb|g.236160.CDS.53
2. peptide-methionine:thioredoxin-disulfide S-oxidoreductase (rxn07438), EC 1.8.4.12
   trdox + H2O + Peptide-L-methionine <-> trdrd + Peptide-L-methionine (R)-S-oxide  (cytoplasm)
   Genes: kb|g.236160.CDS.54

Biotin biosynthesis
1. S-Adenosyl-L-methionine:8-amino-7-oxononanoate aminotransferase (rxn02312), EC 2.6.1.62
   S-Adenosyl-L-methionine + 8-Amino-7-oxononanoate <-> S-Adenosyl-4-methylthio-2-oxobutanoate + 7-8-Diaminononanoate  (cytoplasm)
   Genes: kb|g.236160.CDS.65

Thiamin biosynthesis
1. ATP:thiamin-phosphate phosphotransferase (rxn00438), EC 2.7.4.16
   ATP + Thiamine phosphate <-> ADP + TPP  (cytoplasm)
   Genes: kb|g.236160.CDS.627

Arginine Deiminase Pathway|Arginine Biosynthesis extended|Arginine Biosynthesis|Arginine and Ornithine Degradation
1. Carbamoyl-phosphate:L-ornithine carbamoyltransferase (rxn01019), EC 2.1.3.3
   Carbamoylphosphate + Ornithine -> 2 H+ + Phosphate + Citrulline  (cytoplasm)
   Genes: kb|g.236160.CDS.939

Glycolysis and Gluconeogenesis, including Archaeal enzymes|Calvin-Benson cycle|YgfZ|Glycolysis and Gluconeogenesis|Entner-Doudoroff Pathway
1. ATP:3-phospho-D-glycerate 1-phosphotransferase (rxn01100), EC 2.7.2.3
   H+ + ATP + 3-Phosphoglycerate <-> ADP + 1,3-Bisphospho-D-glycerate  (cytoplasm)
   Genes: kb|g.236160.CDS.327

Glycolysis and Gluconeogenesis, including Archaeal enzymes|Calvin-Benson cycle|MLST|Dihydroxyacetone kinases|Glycolysis and Gluconeogenesis
1. D-Glyceraldehyde-3-phosphate ketol-isomerase (rxn00747), EC 5.3.1.1
   Glyceraldehyde3-phosphate <-> Glycerone-phosphate  (cytoplasm)
   Genes: kb|g.236160.CDS.326 or kb|g.236160.CDS.308

Glycine and Serine Utilization|Serine Biosynthesis
1. L-O-Phosphoserine phosphohydrolase (rxn00420), EC 3.1.3.3
   H2O + phosphoserine -> H+ + Phosphate + L-Serine  (cytoplasm)
   Genes: kb|g.236160.CDS.172 or kb|g.236160.CDS.89

Dehydrogenase complexes|Acetoin, butanediol metabolism
1. Acetoin dehydrogenase (rxn09953), EC 2.3.1.190
   CoA + NAD + ACTN <-> Acetaldehyde + H+ + Acetyl-CoA + NADH  (cytoplasm)
   Genes: unknown genes and kb|g.236160.CDS.248 and kb|g.236160.CDS.249

Polyamine Metabolism|Arginine and Ornithine Degradation
1. Agmatine amidinohydrolase (rxn00858), EC 3.5.3.11
   H2O + Agmatine -> Urea + Putrescine  (cytoplasm)
   Genes: kb|g.236160.CDS.355